De Novo Triacylglycerol Biosynthesis TG(16:0/16:0/20:4(5Z,8Z,11Z,14Z)) (SMP0085736, PW086755)

Organism: Caenorhabditis elegans
Category: Metabolic

Description:
A triglyceride (TG, triacylglycerol, TAG, or triacylglyceride) is an ester derived from glycerol and three fatty acids. Triglycerides are the main constituents of body fat in humans and other animals, as well as vegetable fat (Wikipedia). De novo biosynthesis of triglycerides is also known as the phosphatidic acid pathway. All membrane-localized enzymes are coloured dark green in the image. First, dihydroxyacetone phosphate (or glycerone phosphate) from glycolysis is used by the cytoplasmic enzyme glycerol-3-phosphate dehydrogenase [NAD(+)] to synthesize sn-glycerol 3-phosphate. Second, the mitochondrial outer membrane enzyme glycerol-3-phosphate acyltransferase esterifies an acyl-group to the sn-1 position of sn-glycerol 3-phosphate to form 1-acyl-sn-glycerol 3-phosphate (lysophosphatidic acid or LPA). The next three steps are localized to the endoplasmic reticulum membrane. The enzyme 1-acyl-sn-glycerol-3-phosphate acyltransferase converts LPA into phosphatidic acid (1,2-diacyl-sn-glycerol 3-phosphate) by esterifying an acyl-group to the sn-2 position of the glycerol backbone. Next, phosphatidate phosphatase catalyzes the conversion of phosphatidic acid into diacylglycerol. Last, the enzyme diacylglycerol O-acyltransferase synthesizes triacylglycerol from diacylglycerol and a fatty acyl-CoA.

Steps:
1. NADH + Dihydroxyacetone phosphate + Hydrogen Ion => NAD + Glycerol 3-phosphate; catalyst: Glycerol-3-phosphate dehydrogenase [NAD(+)], cytoplasmic (gpdh-2)
2. Palmityl-CoA + Glycerol 3-phosphate => Coenzyme A + LPA(16:0/0:0); catalyst: Probable glycerol-3-phosphate acyltransferase, mitochondrial (acl-6)
3. Transport: LPA(16:0/0:0) [Mitochondrial Outer Membrane] => LPA(16:0/0:0) [Endoplasmic Reticulum Membrane]
4. Palmityl-CoA + LPA(16:0/0:0) => Coenzyme A + PA(16:0/16:0); catalyst: Putative 1-acyl-sn-glycerol-3-phosphate acyltransferase acl-1 (acl-1)
5. Water + PA(16:0/16:0) => DG(16:0/16:0/0:0) + Phosphate; catalyst: LiPIN (Mammalian lipodystrophy associated) homolog (lpin-1)
6. Arachidonyl-CoA + DG(16:0/16:0/0:0) => Coenzyme A + TG(16:0/16:0/20:4(5Z,8Z,11Z,14Z))[iso3]; catalyst: O-acyltransferase (mboa-2)

Linked pathways:
Glycolysis via Dihydroxyacetone phosphate

Proteins:
Probable glycerol-3-phosphate dehydrogenase 2 (gpdh-2, P34517); O-acyltransferase (mboa-2, Q9NCE1); LiPIN (Mammalian lipodystrophy associated) homolog (lpin-1, Q9XXT5); Putative 1-acyl-sn-glycerol-3-phosphate acyltransferase acl-1 (acl-1, Q93841); Probable glycerol-3-phosphate acyltransferase, mitochondrial (acl-6, Q22949)

Metabolites:
Arachidonyl-CoA; Coenzyme A; DG(16:0/16:0/0:0); Dihydroxyacetone phosphate; Glycerol 3-phosphate; Hydrogen Ion; LPA(16:0/0:0); NAD; NADH; PA(16:0/16:0); Palmityl-CoA; Phosphate; TG(16:0/16:0/20:4(5Z,8Z,11Z,14Z))[iso3]; Water